One subsystem of SRR9205944.asm1 (Gibbons-Lab/2021_microbiome_course_data), a genome-scale metabolic model of an organism or community that the file does not name: 138 reactions and 116 genes.
The model file names no subsystems; reactions are grouped by the subsystem or pathway that their identifiers have in BiGG, VMH, KEGG or MetaCyc, so a group may be only a fragment of its pathway.

- (S)-Propane-1,2-diol [extracellular space] <=> (S)-Propane-1,2-diol [cytosol]. S-Propane-1,2-diol facilitated transport, encoded by k141_113_165.
- H+ + L-Lactaldehyde + NADH <=> (S)-Propane-1,2-diol + NAD+ in the cytosol. Lacaldehyde reductase (S-propane-1,2-diol forming) (EC 1.1.1.77), encoded by k141_68_82 or k141_9_196.
- 3-Hydroxypropanal + H+ + NADPH <=> 1,3-Propanediol + NADP+ in the cytosol. 1,3-propanediol dehydrogenase, encoded by k141_17_50.
- 2-Dehydro-D-gluconate + H+ + NADH => D-Gluconate + NAD+ in the cytosol. 2-dehydro-D-gluconate reductase (NADH), encoded by k141_117_63 or k141_41_66.
- D-Gluconate + NAD+ <=> 5-Dehydro-D-gluconate + H+ + NADH in the cytosol. 5-keto-D-gluconate 5-reductase, encoded by k141_57_36.
- 5-Dehydro-D-gluconate + H+ + NADPH => D-Gluconate + NADP+ in the cytosol. 5-dehydro-D-gluconate reductase (EC 1.1.1.69), encoded by k141_57_36.
- ATP + D-Gluconate => 6-Phospho-D-gluconate + ADP + H+ in the cytosol. Gluconokinase (EC 2.7.1.12), encoded by k141_9_72.
- 5-Dehydro-D-gluconate + H+ + NADH <=> L-Idonate + NAD+ in the cytosol. L-idonate 5-dehydrogenase (EC 1.1.1.264, 1.1.1.366), no gene assigned.
- 2-Dehydro-D-gluconate + H+ + NADPH => D-Gluconate + NADP+ in the cytosol. 2-dehydro-D-gluconate reductase (NADPH) (EC 1.1.1.215), encoded by k141_117_63 or k141_41_66.
- 1,4-alpha-D-glucan => Maltohexaose in the cytosol. Alpha-amylase, encoded by k141_101_10.
- Maltose + Maltohexaose => D-Glucose + Maltoheptaose in the cytosol. Amylomaltase (maltohexaose) (EC 2.4.1.25), encoded by k141_3_9.
- D-Glucose <=> D-Fructose in the cytosol. Xylose isomerase (EC 5.3.1.5), encoded by k141_36_284.
- ATP + D-Fructose => ADP + D-Fructose 6-phosphate + H+ in the cytosol. Hexokinase (D-fructose:ATP) (EC 2.7.1.1, 2.7.1.4), encoded by k141_121_17 or k141_60_1 or k141_68_100 or k141_89_44 or k141_97_3.
- Allulose 6-phosphate <=> D-Fructose 6-phosphate in the cytosol. Allulose 6-phosphate epimerase (EC 5.1.3.-), no gene assigned.
- D-Fructose 6-phosphate + H2O => D-Fructose + Phosphate in the cytosol. D-fructose 6-phosphate phosphatase, encoded by k141_101_19 or k141_118_63.
- D-Mannose 6-phosphate <=> D-Fructose 6-phosphate in the cytosol. Mannose-6-phosphate isomerase (EC 5.3.1.8), encoded by k141_59_22 or k141_61_15 or k141_67_23 or k141_89_22.
- H2O + Maltoheptaose => D-Glucose + Maltohexaose in the cytosol. Maltodextrin glucosidase (maltoheptaose) (EC 3.2.1.20), encoded by k141_68_5 or k141_74_1.
- H2O + Maltohexaose => D-Glucose + Maltopentaose in the cytosol. Maltodextrin glucosidase (maltohexaose) (EC 3.2.1.20), encoded by k141_68_5 or k141_74_1.
- Maltose + Maltopentaose => D-Glucose + Maltohexaose in the cytosol. Amylomaltase (maltopentaose) (EC 2.4.1.25), encoded by k141_3_9.
- Maltohexaose + Phosphate <=> D-Glucose 1-phosphate + Maltopentaose in the cytosol. Maltodextrin phosphorylase (maltohexaose) (EC 2.4.1.1), encoded by k141_10_8.
- Maltopentaose + Phosphate <=> D-Glucose 1-phosphate + Maltotetraose in the cytosol. Maltodextrin phosphorylase (maltopentaose) (EC 2.4.1.1), encoded by k141_10_8.
- Maltoheptaose + Phosphate <=> D-Glucose 1-phosphate + Maltohexaose in the cytosol. Maltodextrin phosphorylase (maltoheptaose) (EC 2.4.1.1), encoded by k141_10_8.
- D-Glucose 1-phosphate <=> D-Glucose 6-phosphate in the cytosol. Phosphoglucomutase (EC 5.4.2.2, 5.4.2.5, 5.4.2.8), encoded by k141_117_36 or k141_131_291 or k141_41_217 or k141_84_23.
- Maltohexaose => Maltotetraosyltrehalose in the cytosol. Maltooligosyltrehalose synthase (maltohexaose), no gene assigned.
- H2O + Maltotetraosyltrehalose => Maltotetraose + Trehalose in the cytosol. Maltooligosyltrehalose trehalohydrolase (maltotetraosyltrehalose), encoded by k141_92_3.
- Maltose + Maltotetraose => D-Glucose + Maltopentaose in the cytosol. Amylomaltase (maltotetraose) (EC 2.4.1.25), encoded by k141_3_9.
- H2O + Maltopentaose => D-Glucose + Maltotetraose in the cytosol. Maltodextrin glucosidase (maltopentaose) (EC 3.2.1.20, 3.2.1.74), encoded by k141_68_5 or k141_74_1.
- H2O + Maltotetraose => D-Glucose + Maltotriose in the cytosol. Maltodextrin glucosidase (maltotetraose), encoded by k141_68_5 or k141_74_1 or k141_98_2.
- Maltose + Maltotriose => D-Glucose + Maltotetraose in the cytosol. Amylomaltase (maltotriose) (EC 2.4.1.25), encoded by k141_3_9.
- H2O + Maltotriose => D-Glucose + Maltose in the cytosol. Maltodextrin glucosidase (maltotriose) (EC 3.2.1.20), encoded by k141_118_127 or k141_68_5 or k141_74_1 or k141_98_2.
- Trehalose <=> Maltose in the cytosol. Maltose trehalose isomerase (EC 5.4.99.16), encoded by k141_68_5 or k141_98_2.
- Maltopentaose => Maltotriosyltrehalose in the cytosol. Maltooligosyltrehalose synthase (maltopentaose), no gene assigned.
- H2O + Maltotriosyltrehalose => Maltotriose + Trehalose in the cytosol. Maltooligosyltrehalose trehalohydrolase (maltotriosyltrehalose), encoded by k141_92_3.
- 1,4-alpha-D-glucan => Maltohexaose in the periplasm. Alpha-amylase (periplasm), encoded by k141_68_5.
- N-acetylmuramate 6-phosphate + H2O => N-Acetyl-D-glucosamine 6-phosphate + D-Lactate in the cytosol. N-acetylmuramate 6-phosphate hydrolase (EC 4.2.1.126), encoded by k141_113_132.
- N-Acetyl-D-glucosamine 6-phosphate + H2O => Acetate + D-Glucosamine 6-phosphate in the cytosol. N-acetylglucosamine-6-phosphate deacetylase (EC 3.5.1.25), encoded by k141_112_133 or k141_68_111.
- D-Glucosamine 6-phosphate + H2O => D-Fructose 6-phosphate + Ammonium in the cytosol. Glucosamine-6-phosphate deaminase (EC 3.5.99.6), encoded by k141_134_11.
- N-Acetyl-D-mannosamine 6-phosphate <=> N-Acetyl-D-glucosamine 6-phosphate in the cytosol. N-acetylmannosamine 6-phosphate epimerase (EC 5.1.3.9), no gene assigned.
- Methanol + NAD+ <=> Formaldehyde + H+ + NADH in the cytosol. Alcohol dehydrogenase (methanol) (EC 1.1.1.244), encoded by k141_131_11 or k141_68_82 or k141_9_196.
- D-Glyceraldehyde + H+ + NADH <=> Glycerol + NAD+ in the cytosol. Alcohol dehydrogenase (glycerol) (EC 1.1.1.21, 1.1.1.72), encoded by k141_9_196.
- ATP + Glycerol => ADP + Glycerol 3-phosphate + H+ in the cytosol. Glycerol kinase (EC 2.7.1.30), encoded by k141_28_12 or k141_9_72.
- Glycerol 3-phosphate + NADP+ <=> Dihydroxyacetone phosphate + H+ + NADPH in the cytosol. Glycerol-3-phosphate dehydrogenase (NADP) (EC 1.1.1.94), encoded by k141_131_287.
- Dihydroxyacetone phosphate + H2O => Dihydroxyacetone + Phosphate in the cytosol. Alkaline phosphatase (EC 3.1.3.1, 3.1.3.2), encoded by k141_109_44 or k141_88_20.
- Dihydroxyacetone + Phosphoenolpyruvate => Dihydroxyacetone phosphate + Pyruvate in the cytosol. Dihydroxyacetone phosphotransferase (EC 2.7.1.121), encoded by k141_105_42.
- L-Fuculose 1-phosphate <=> Dihydroxyacetone phosphate + L-Lactaldehyde in the cytosol. L-fuculose 1-phosphate aldolase (EC 4.1.2.17), encoded by k141_128_4.
- L-Rhamnulose 1-phosphate <=> Dihydroxyacetone phosphate + L-Lactaldehyde in the cytosol. Rhamnulose-1-phosphate aldolase (EC 4.1.2.19), encoded by k141_9_192 or k141_9_195.
- D-Tagatose 1,6-biphosphate <=> Dihydroxyacetone phosphate + Glyceraldehyde 3-phosphate in the cytosol. Tagatose-bisphosphate aldolase (EC 4.1.2.40), encoded by k141_92_32.
- 2-Dehydro-3-deoxy-D-galactonate 6-phosphate <=> Glyceraldehyde 3-phosphate + Pyruvate in the cytosol. 2-dehydro-3-deoxy-6-phosphogalactonate aldolase (EC 4.1.2.21, 4.1.2.55), no gene assigned.
- Methylisocitrate <=> Pyruvate + Succinate in the cytosol. Methylisocitrate lyase (EC 4.1.3.30), encoded by k141_13_4.
- 3-Methylbutanoic acid + Succinyl-CoA <=> Isovaleryl-CoA + Succinate in the cytosol. 3-oxoacid CoA-transferase (Succinyl-CoA: 3-methylbutanoate), encoded by k141_86_24.
- FAD + Isovaleryl-CoA <=> 3-Methylbut-2-enoyl-CoA + FADH2 in the cytosol. 3-Methylbutanoyl-CoA:(acceptor) 2,3-oxidoreductase (EC 1.3.8.4, 1.3.8.7, 1.3.99.10), no gene assigned.
- Propanoyl-CoA + Succinate => Propionate (n-C3:0) + Succinyl-CoA in the cytosol. Propanoyl-CoA: succinate CoA-transferase (EC 2.8.3.1), encoded by k141_86_24.
- ATP + CoA + Propionate (n-C3:0) => ADP + Phosphate + Propanoyl-CoA in the cytosol. Acetate-CoA ligase (ADP-forming) (EC 6.2.1.13), encoded by k141_9_182.
- H2O + Oxaloacetate + Propanoyl-CoA => 2-Methylcitrate + CoA + H+ in the cytosol. 2-methylcitrate synthase (EC 2.3.3.5), encoded by k141_131_235.
- 2-Methylcitrate => Cis-2-Methylaconitate + H2O in the cytosol. 2-methylcitrate dehydratase (EC 4.2.1.79), no gene assigned.
- Cis-2-Methylaconitate + H2O <=> Methylisocitrate in the cytosol. 2-methylisocitrate dehydratase (EC 4.2.1.99), encoded by k141_131_237.
- Phosphate + Propanoyl-CoA => CoA + Propanoyl phosphate in the cytosol. Phosphate acetyltransferase (EC 2.3.1.222, 2.3.1.8), encoded by k141_131_8 or k141_68_11.
- ADP + Propanoyl phosphate <=> ATP + Propionate (n-C3:0) in the cytosol. Propionate kinase (EC 2.7.2.15), encoded by k141_68_10.
- Succinyl-CoA => (S)-Methylmalonyl-CoA in the cytosol. Methylmalonyl-CoA mutase, encoded by k141_131_254.
- H+ + (S)-Methylmalonyl-CoA => CO2 + Propanoyl-CoA in the cytosol. Methylmalonyl-CoA decarboxylase (EC 4.1.1.41, 4.1.1.9), encoded by k141_92_27.
- (R)-Methylmalonyl-CoA <=> (S)-Methylmalonyl-CoA in the cytosol. Methylmalonyl-CoA epimerase (EC 5.1.99.1), encoded by k141_92_26.
- Succinyl-CoA => (R)-Methylmalonyl-CoA in the cytosol. Methylmalonyl-CoA mutase (EC 5.4.99.2), encoded by k141_131_254 or (k141_131_254 and k141_131_255).
- Glycerol 3-phosphate + H2O => Glycerol + Phosphate in the cytosol. Glycerol-3-phosphatase (EC 3.1.3.2, 3.1.3.21), encoded by k141_101_19.
- Butanol + NAD+ <=> Butanal + H+ + NADH in the cytosol. Alcohol dehydrogenase (butanol) (EC 1.1.1.-), encoded by k141_9_196.
- Butanal + H2O + NAD+ => Butyrate (n-C4:0) + 2 H+ + NADH in the cytosol. Aldehyde dehydrogenase (butanal, NAD), no gene assigned.
- H2O + NADP+ + Propanal => 2 H+ + NADPH + Propionate (n-C3:0) in the cytosol. Aldehyde dehydrogenase (propanal, NADP), encoded by k141_17_50.
- D-Allose + ATP => ADP + D-Allose 6-phosphate + H+ in the cytosol. Allose kinase (EC 2.7.1.55), encoded by k141_68_100.
- D-Allose 6-phosphate <=> Allulose 6-phosphate in the cytosol. Allose 6-phosphate isomerase (EC 5.3.1.6), encoded by k141_22_64.
- D-Altronate => 2-Dehydro-3-deoxy-D-gluconate + H2O in the cytosol. Altronate hydrolase (EC 4.2.1.7), encoded by k141_17_1.
- 2-Dehydro-3-deoxy-D-gluconate + ATP => 2-Dehydro-3-deoxy-D-gluconate 6-phosphate + ADP + H+ in the cytosol. 2-dehydro-3-deoxygluconokinase (EC 2.7.1.178, 2.7.1.45), encoded by k141_17_3.
- N-Acetyl-D-mannosamine + ATP => N-Acetyl-D-mannosamine 6-phosphate + ADP + H+ in the cytosol. N-acetyl-D-mannosamine kinase (EC 2.7.1.60), encoded by k141_121_17 or k141_27_7.
- D Arabinose <=> D-Ribulose in the cytosol. L-fucose isomerase (EC 5.3.1.3), encoded by k141_28_14.
- L-Arabinose <=> L-Ribulose in the cytosol. L-arabinose isomerase (EC 5.3.1.4, 5.3.1.5), encoded by k141_128_3.
- ATP + L-Ribulose => ADP + H+ + L-Ribulose 5-phosphate in the cytosol. L-ribulokinase (L-ribulose) (EC 2.7.1.16), encoded by k141_128_2 or k141_36_285 or k141_9_192.
- L-Ribulose 5-phosphate <=> D-Xylulose 5-phosphate in the cytosol. L-ribulose-phosphate 4-epimerase (EC 5.1.3.4), encoded by k141_128_4 or k141_41_221.
- Cyclic diguanosine monophosphate + H2O => 5-Phosphoguanylyl(3->5)guanosine + H+ in the cytosol. 3,5-cyclic-nucleotide phosphodiesterase, encoded by k141_41_174 or k141_41_38 or k141_48_27 or k141_53_6 or k141_97_6.
- 2,4-Dihydroxyhept-2-enedioate => Pyruvate + Succinic semialdehyde in the cytosol. 2,4-dihydroxyhept-2-ene-1,7-dioic acid aldolase (EC 4.1.2.52), no gene assigned.
- 2,5-diketo-D-gluconate + H+ + NADPH => 2-Dehydro-L-gulonate + NADP+ in the cytosol. 2,5-diketo-D-gluconate reductase, encoded by k141_48_128.
- 2-Dehydro-L-gulonate + H+ + NADH => D-Gluconate + NAD+ in the cytosol. 2-Dehydro-L-gulonate reductase to gluconate (NADH), encoded by k141_117_63.
- 2-Dehydro-L-gulonate + H+ + NADPH => D-Gluconate + NADP+ in the cytosol. 2-Dehydro-L-gulonate reductase to gluconate (NADPH), encoded by k141_117_63.
- 2-Dehydro-L-gulonate + H+ + NADH => L-Idonate + NAD+ in the cytosol. 2-dehydro-L-gulonate reductase (NADH), encoded by k141_117_63 or k141_41_66.
- 2-Dehydro-L-gulonate + H+ + NADPH => L-Idonate + NADP+ in the cytosol. 2-dehydro-L-gulonate reductase (NADPH), encoded by k141_117_63 or k141_41_66.
- 2,5-diketo-D-gluconate + H+ + NADH => 5-Dehydro-D-gluconate + NAD+ in the cytosol. 2,5-diketo-D-gluconate reductase (NADH), encoded by k141_117_63 or k141_41_66.
- 2,5-diketo-D-gluconate + H+ + NADPH => 5-Dehydro-D-gluconate + NADP+ in the cytosol. 2,5-diketo-D-gluconate reductase (NADPH) (EC 1.1.1.215), encoded by k141_117_63 or k141_41_66.
- ATP + Deoxyribose => 2-Deoxy-D-ribose 5-phosphate + ADP + H+ in the cytosol. Deoxyribokinase (EC 2.7.1.15), encoded by k141_89_44 or k141_89_45.
- 2-Deoxy-D-ribose 5-phosphate => Acetaldehyde + Glyceraldehyde 3-phosphate in the cytosol. Deoxyribose-phosphate aldolase (EC 4.1.2.4), encoded by k141_57_4 or k141_9_74.
- Acetaldehyde + H2O + NADP+ => Acetate + 2 H+ + NADPH in the cytosol. Aldehyde dehydrogenase (acetaldehyde, NADP) (EC 1.2.1.-, 1.2.1.4, 1.2.1.5), encoded by k141_17_50 or k141_42_11 or k141_48_77.
- D-tartrate => H2O + Oxaloacetate in the cytosol. D(-)-tartrate dehydratase (EC 4.2.1.81), encoded by k141_3_118.
- D-Xylonate <=> 2-dehydro-3-deoxy-D-arabinonate + H2O in the cytosol. D-xylonate dehydratase, encoded by k141_131_243.
- D-Fructose 1-phosphate + H2O => D-Fructose + Phosphate in the cytosol. D-fructose 1-phosphate phosphatase, encoded by k141_101_19 or k141_118_63.
- L-Fucose <=> L-fuculose in the cytosol. L-fucose isomerase (EC 5.3.1.3), encoded by k141_28_14.
- ATP + L-fuculose => ADP + L-Fuculose 1-phosphate + H+ in the cytosol. L-fuculokinase (EC 2.7.1.51), no gene assigned.
- H2O + Sucrose 6-phosphate => D-Fructose + D-Glucose 6-phosphate in the cytosol. Beta-fructofuranosidase (EC 3.2.1.26), encoded by k141_11_5 or k141_60_3.
- D-Galactarate => 5-Dehydro-4-deoxy-D-glucarate + H2O in the cytosol. Galactarate dehydratase (EC 4.2.1.42), encoded by k141_17_1.
- 5-Dehydro-4-deoxy-D-glucarate => 2-Hydroxy-3-oxopropanoate + Pyruvate in the cytosol. 5-dehydro-4-deoxyglucarate aldolase (EC 4.1.2.20), no gene assigned.
- Hydroxypyruvate <=> 2-Hydroxy-3-oxopropanoate in the cytosol. Hydroxypyruvate isomerase (EC 5.3.1.22), no gene assigned.
- D-Galactonate => 2-Dehydro-3-deoxy-D-galactonate + H2O in the cytosol. Galactonate dehydratase (EC 4.2.1.140, 4.2.1.6), no gene assigned.
- 2-Dehydro-3-deoxy-D-galactonate + ATP => 2-Dehydro-3-deoxy-D-galactonate 6-phosphate + ADP + H+ in the cytosol. 2-dehydro-3-deoxygalactonokinase (EC 2.7.1.178, 2.7.1.58), no gene assigned.
- Beta D-Galactose => D-Galactose in the periplasm. Aldose-1-epimerase (EC 5.1.3.3), encoded by k141_68_171.
- H2O + Melibiose => D-Galactose + D-Glucose in the cytosol. A-galactosidase (melibiose) (EC 3.2.1.22), encoded by k141_68_5 or k141_74_1 or k141_74_43.
- ATP + D-Galactose <=> ADP + Alpha-D-Galactose 1-phosphate + H+ in the cytosol. Galactokinase (EC 2.7.1.6), encoded by k141_61_12.
- Galactitol 1-phosphate + NAD+ <=> H+ + NADH + D-Tagatose 6-phosphate in the cytosol. Galactitol-1-phosphate dehydrogenase (EC 1.1.1.251), encoded by k141_68_82.
- ATP + D-Tagatose 6-phosphate => ADP + H+ + D-Tagatose 1,6-biphosphate in the cytosol. Phosphofructokinase (EC 2.7.1.11, 2.7.1.144, 2.7.1.56), encoded by k141_118_59 or k141_131_228.
- D-Glucuronate <=> D-Fructuronate in the cytosol. Glucuronate isomerase (D-glucuronate) (EC 5.3.1.12), encoded by k141_36_254.
- D-Mannonate + NAD+ <=> D-Fructuronate + H+ + NADH in the cytosol. Mannonate oxidoreductase (EC 1.1.1.57), no gene assigned.
- D-Galacturonate <=> D-Tagaturonate in the cytosol. Glucuronate isomerase (D-galacturonate) (EC 5.3.1.12), encoded by k141_36_254.
- D-Altronate + NAD+ <=> H+ + NADH + D-Tagaturonate in the cytosol. Tagaturonate reductase (EC 1.1.1.58), encoded by k141_36_252.
- H+ + Hydroxypyruvate + NADH => (R)-Glycerate + NAD+ in the cytosol. Hydroxypyruvate reductase (NADH) (EC 1.1.1.26, 1.1.1.29, 1.1.1.81), encoded by k141_117_63 or k141_118_54 or k141_41_253 or k141_41_66.
- H+ + Hydroxypyruvate + NADPH => (R)-Glycerate + NADP+ in the cytosol. Hydroxypyruvate reductase (NADPH) (EC 1.1.1.79, 1.1.1.81), encoded by k141_117_63 or k141_118_54 or k141_41_66.
- 2-Inosose + H+ + NADPH => Myo-Inositol + NADP+ in the cytosol. Ketoinositol reductase, encoded by k141_89_122.
- H2O + Lactose => D-Galactose + D-Glucose in the cytosol. B-galactosidase (EC 3.2.1.108, 3.2.1.23), encoded by k141_36_46 or k141_3_54 or k141_78_9 or k141_94_19.
- H2O + Lactose => D-Galactose + D-Glucose in the periplasm. B-galactosidase (EC 3.2.1.108, 3.2.1.23), encoded by k141_68_131.
- L-Lyxose => L-Xylulose in the cytosol. Lyxose isomerase (EC 5.3.1.-), encoded by k141_9_193.
- ATP + L-Xylulose => ADP + H+ + L-Xylulose 5-phosphate in the cytosol. L-xylulokinase (EC 2.7.1.53), no gene assigned.
- L-Xylulose 5-phosphate => L-Ribulose 5-phosphate in the cytosol. L-xylulose 5-phosphate 3-epimerase (EC 5.-.-.-, 5.1.3.22), no gene assigned.
- D-Malate + NAD+ => CO2 + NADH + Pyruvate in the cytosol. Malate decarboxylating oxidoreductase (decarboxylating) (EC 1.1.1.83), encoded by k141_26_54.
- D-Mannonate => 2-Dehydro-3-deoxy-D-gluconate + H2O in the cytosol. D-mannonate hydrolyase (EC 4.2.1.8), encoded by k141_113_135 or k141_48_78.
- 2-Oxobutanoate + CoA => Formate + Propanoyl-CoA in the cytosol. 2-Oxobutanoate formate lyase (EC 2.3.1.54), encoded by k141_113_143 or k141_81_17 or (k141_113_143 and k141_113_144) or (k141_81_17 and k141_81_18).
- 2-Phosphoglycolate + H2O => Glycolate + Phosphate in the cytosol. Phosphoglycolate phosphatase (EC 3.1.3.18), encoded by k141_112_111 or k141_78_45 or k141_96_41.
- D-Mannose 1-phosphate <=> D-Mannose 6-phosphate in the cytosol. Phosphomannomutase (EC 5.4.2.8), encoded by k141_117_36 or k141_41_217.
- H2O + D-Mannose 6-phosphate => D-Mannose + Phosphate in the cytosol. Mannose 6-phosphate phosphatase, encoded by k141_101_19 or k141_118_63.
- ATP + D-Mannose => ADP + H+ + D-Mannose 6-phosphate in the cytosol. Hexokinase (D-mannose:ATP) (EC 2.7.1.1, 2.7.1.7), encoded by k141_121_17 or k141_97_3.
- H+ + D-Lactaldehyde + NADPH => (R)-Propane-1,2-diol + NADP+ in the cytosol. Propane-1,2-diol:NADP+ 1-oxidoreductase (EC 1.1.1), encoded by k141_48_128.
- Alpha-D-Ribose 1-phosphate <=> Alpha-D-Ribose 5-phosphate in the cytosol. Phosphopentomutase (EC 5.4.2.2, 5.4.2.7), encoded by k141_117_36 or k141_41_217.
- H2O + Alpha-D-Ribose 5-phosphate => Phosphate + D-Ribose in the cytosol. Ribose 5-phosphate phosphatase, encoded by k141_101_19 or k141_118_63.
- ATP + D-Ribose => ADP + H+ + Alpha-D-Ribose 5-phosphate in the cytosol. Ribokinase (EC 2.7.1.15), encoded by k141_89_44 or k141_89_45.
- L-Rhamnose <=> L-Rhamnulose in the cytosol. L-rhamnose isomerase (EC 5.3.1.14), encoded by k141_9_193.
- ATP + L-Rhamnulose => ADP + H+ + L-Rhamnulose 1-phosphate in the cytosol. Rhamnulokinase (EC 2.7.1.5), encoded by k141_9_192.
- H2O + Sucrose => D-Fructose + D-Glucose in the cytosol. Sucrose hydrolyzing enzyme (EC 2.4.1.10, 2.4.1.4, 2.4.1.9, 3.2.1.10, 3.2.1.20, 3.2.1.26, 3.2.1.48), encoded by k141_11_5 or k141_60_3 or k141_68_5.
- H2O + Alpha,alpha'-Trehalose 6-phosphate => D-Glucose 6-phosphate + D-Glucose in the cytosol. Trehalose-6-phosphate hydrolase (EC 3.2.1.122, 3.2.1.93), encoded by k141_68_5 or k141_92_3.
- H2O + UDP-N-acetyl-D-glucosamine => N-Acetyl-D-glucosamine 1-phosphate + 2 H+ + UMP in the periplasm. UDP-N-acetyl-D-glucosamine pyrophosphohydrolase (periplasm) (EC 3.6.1.45), encoded by k141_97_13.
- N-Acetyl-D-glucosamine 1-phosphate + H2O => N-Acetyl-D-glucosamine + Phosphate in the periplasm. N-acetyl-D-glucosamine 1-phosphatase (periplasm) (EC 3.1.3.10), no gene assigned.
- UDPglucose <=> UDPgalactose in the cytosol. UDPglucose 4-epimerase (EC 5.1.3.2), encoded by k141_105_66 or k141_131_108 or k141_131_179 or k141_41_13 or k141_41_173.
- FAD + Pentanoyl-CoA <=> FADH2 + Pent-2-enoyl-CoA in the cytosol. Acyl-CoA dehydrogenase (pentanoyl-CoA), encoded by k141_26_3.
- D-Xylose <=> D-Xylulose in the cytosol. Xylose isomerase (EC 5.3.1.5), encoded by k141_36_284.
- ATP + D-Xylulose => ADP + H+ + D-Xylulose 5-phosphate in the cytosol. Xylulokinase (EC 2.7.1.17), encoded by k141_128_2 or k141_36_285 or k141_9_72.
- ATP + CoA + Phenylacetic acid => AMP + Phenylacetyl-CoA + Diphosphate in the cytosol. Phenylacetate-CoA ligase (EC 6.2.1.30), encoded by k141_59_45.
- H2O + Phenylacetyl-CoA => CoA + H+ + Phenylacetic acid in the cytosol. Phenylacetyl-CoA thioesterase, no gene assigned.

Subsystem: Alternate Carbon Metabolism